2-Oxocarboxylic acid metabolism - Iodobacter ciconiae
KEGG pathway iod01210
Organism: Iodobacter ciconiae (Prokaryotes > Bacteria > Betaproteobacteria > Iodobacter)
Projected from a reference pathway through KEGG orthologs, so not all of it need apply to this organism.
Class: Pathway map

[Valine/isoleucine biosynthesis, pyruvate => valine / 2-oxobutanoate => isoleucine (module M00019, complete in this genome)]
Step 1: Pyruvate => (S)-2-Acetolactate. (S)-2-Acetolactate + CO2 <=> 2 Pyruvate (R00226, EC 2.2.1.6). Catalysed by acetolactate synthase I/II/III large subunit: ilvB (EJO50_16405); acetolactate synthase I/III small subunit: ilvN (EJO50_16410).
Step 2: (S)-2-Acetolactate <=> 3-Hydroxy-3-methyl-2-oxobutanoic acid (R05071, EC 1.1.1.86). Catalysed by ketol-acid reductoisomerase: ilvC (EJO50_16415).
Step 3: 3-Hydroxy-3-methyl-2-oxobutanoic acid => (R)-2,3-Dihydroxy-3-methylbutanoate. (R)-2,3-Dihydroxy-3-methylbutanoate + NADP+ <=> 3-Hydroxy-3-methyl-2-oxobutanoic acid + NADPH + H+ (R04440, EC 1.1.1.86). Catalysed by ketol-acid reductoisomerase: ilvC.
- Alternative to steps 2-3: (S)-2-Acetolactate => (R)-2,3-Dihydroxy-3-methylbutanoate. (R)-2,3-Dihydroxy-3-methylbutanoate + NADP+ <=> (S)-2-Acetolactate + NADPH + H+ (R04439, EC 1.1.1.86). Catalysed by ketol-acid reductoisomerase: ilvC.
Step 4: (R)-2,3-Dihydroxy-3-methylbutanoate => 3-Methyl-2-oxobutanoic acid. (R)-2,3-Dihydroxy-3-methylbutanoate <=> 3-Methyl-2-oxobutanoic acid + H2O (R04441, EC 4.2.1.9). Catalysed by dihydroxy-acid dehydratase: EJO50_09985.
Step 5: 3-Methyl-2-oxobutanoic acid <=> L-Valine. L-Valine + 2-Oxoglutarate <=> 3-Methyl-2-oxobutanoic acid + L-Glutamate (R01214, EC 2.6.1.42). Catalysed by branched-chain amino acid aminotransferase: EJO50_09285.
Step 6: New starting compound: 2-Oxobutanoate => (S)-2-Aceto-2-hydroxybutanoate. Pyruvate + 2-Oxobutanoate <=> (S)-2-Aceto-2-hydroxybutanoate + CO2 (R08648, EC 2.2.1.6). Catalysed by acetolactate synthase I/II/III large subunit: ilvB; acetolactate synthase I/III small subunit: ilvN.
Step 7: (S)-2-Aceto-2-hydroxybutanoate <=> (R)-3-Hydroxy-3-methyl-2-oxopentanoate (R05069, EC 1.1.1.86). Catalysed by ketol-acid reductoisomerase: ilvC.
Step 8: (R)-3-Hydroxy-3-methyl-2-oxopentanoate => (R)-2,3-Dihydroxy-3-methylpentanoate. (R)-2,3-Dihydroxy-3-methylpentanoate + NADP+ <=> (R)-3-Hydroxy-3-methyl-2-oxopentanoate + NADPH + H+ (R05068, EC 1.1.1.86). Catalysed by ketol-acid reductoisomerase: ilvC.
Step 9: (R)-2,3-Dihydroxy-3-methylpentanoate => (S)-3-Methyl-2-oxopentanoic acid. (R)-2,3-Dihydroxy-3-methylpentanoate <=> (S)-3-Methyl-2-oxopentanoic acid + H2O (R05070, EC 4.2.1.9). Catalysed by dihydroxy-acid dehydratase: EJO50_09985.
Step 10: (S)-3-Methyl-2-oxopentanoic acid <=> L-Isoleucine. L-Isoleucine + 2-Oxoglutarate <=> (S)-3-Methyl-2-oxopentanoic acid + L-Glutamate (R02199, EC 2.6.1.42). Catalysed by branched-chain amino acid aminotransferase: EJO50_09285.

[Citrate cycle, first carbon oxidation, oxaloacetate => 2-oxoglutarate (module M00010, complete in this genome)]
Step 1: Oxaloacetate + Acetyl-CoA => Citrate. Citrate + CoA <=> Acetyl-CoA + H2O + Oxaloacetate (R00351, EC 2.3.3.1). Catalysed by citrate synthase: gltA (EJO50_03445).
Step 2: Citrate => Isocitrate. Citrate <=> cis-Aconitate + H2O (R01325, EC 4.2.1.3). Catalysed by aconitate hydratase 2 / 2-methylisocitrate dehydratase: acnB (EJO50_06550). Then: Isocitrate <=> cis-Aconitate + H2O (R01900, EC 4.2.1.3). Catalysed by aconitate hydratase 2 / 2-methylisocitrate dehydratase: acnB. Alternatively: Citrate <=> Isocitrate (R01324, EC 4.2.1.3). Catalysed by aconitate hydratase 2 / 2-methylisocitrate dehydratase: acnB.
Step 3: Isocitrate => 2-Oxoglutarate. Isocitrate + NADP+ <=> Oxalosuccinate + NADPH + H+ (R01899, EC 1.1.1.42). Catalysed by isocitrate dehydrogenase: EJO50_11155. Then: Oxalosuccinate <=> 2-Oxoglutarate + CO2 (R00268, EC 1.1.1.42). Catalysed by isocitrate dehydrogenase: EJO50_11155. Alternatively: Isocitrate + NADP+ <=> 2-Oxoglutarate + CO2 + NADPH + H+ (R00267, EC 1.1.1.42). Catalysed by isocitrate dehydrogenase: EJO50_11155.

[Leucine biosynthesis, 2-oxoisovalerate => 2-oxoisocaproate (module M00432, complete in this genome)]
Step 1: 3-Methyl-2-oxobutanoic acid + Acetyl-CoA => alpha-Isopropylmalate. alpha-Isopropylmalate + CoA <=> Acetyl-CoA + 3-Methyl-2-oxobutanoic acid + H2O (R01213, EC 2.3.3.13). Catalysed by 2-isopropylmalate synthase: EJO50_15185.
Step 2: alpha-Isopropylmalate => (2R,3S)-3-Isopropylmalate. alpha-Isopropylmalate <=> 2-Isopropylmaleate + H2O (R03968, EC 4.2.1.33). Catalysed by 3-isopropylmalate/(R)-2-methylmalate dehydratase large subunit: EJO50_08390, leuC (EJO50_08545); 3-isopropylmalate/(R)-2-methylmalate dehydratase small subunit: EJO50_08395, leuD (EJO50_08535). Then: (2R,3S)-3-Isopropylmalate <=> 2-Isopropylmaleate + H2O (R04001, EC 4.2.1.33). Catalysed by 3-isopropylmalate/(R)-2-methylmalate dehydratase large subunit: EJO50_08390, leuC; 3-isopropylmalate/(R)-2-methylmalate dehydratase small subunit: EJO50_08395, leuD.
Step 3: (2R,3S)-3-Isopropylmalate => 4-Methyl-2-oxopentanoate. (2R,3S)-3-Isopropylmalate + NAD+ <=> (2S)-2-Isopropyl-3-oxosuccinate + NADH + H+ (R04426, EC 1.1.1.85). Catalysed by 3-isopropylmalate dehydrogenase: leuB (EJO50_05340). Then: 4-Methyl-2-oxopentanoate + CO2 <=> (2S)-2-Isopropyl-3-oxosuccinate (R01652). Non-enzymatic.

[Ornithine biosynthesis, glutamate => ornithine (module M00028, partly present)]
Step 1: L-Glutamate => N-Acetyl-L-glutamate. Acetyl-CoA + L-Glutamate <=> CoA + N-Acetyl-L-glutamate (R00259, EC 2.3.1.1). Catalysed by glutamate N-acetyltransferase / amino-acid N-acetyltransferase: argJ (EJO50_08925); amino-acid N-acetyltransferase: EJO50_11030.
Step 2: N-Acetyl-L-glutamate => N-Acetyl-L-glutamate 5-phosphate. ATP + N-Acetyl-L-glutamate <=> ADP + N-Acetyl-L-glutamate 5-phosphate (R02649, EC 2.7.2.8). Catalysed by acetylglutamate kinase: argB (EJO50_11055).
Step 3: N-Acetyl-L-glutamate 5-phosphate => N-Acetyl-L-glutamate 5-semialdehyde. N-Acetyl-L-glutamate 5-semialdehyde + Orthophosphate + NADP+ <=> N-Acetyl-L-glutamate 5-phosphate + NADPH + H+ (R03443, EC 1.2.1.38). Catalysed by N-acetyl-gamma-glutamyl-phosphate reductase: EJO50_14815.
Step 4: N-Acetyl-L-glutamate 5-semialdehyde => N-Acetylornithine. Reaction R02283. No gene is listed for this step.
Step 5: N-Acetylornithine => L-Ornithine. N-Acetylornithine + L-Glutamate <=> L-Ornithine + N-Acetyl-L-glutamate (R02282, EC 2.3.1.35). Catalysed by glutamate N-acetyltransferase / amino-acid N-acetyltransferase: argJ.

[Isoleucine biosynthesis, pyruvate => 2-oxobutanoate (module M00535, partly present)]
Step 1: Pyruvate => (R)-2-Methylmalate. Reaction R07399. No gene is listed for this step.
Step 2: (R)-2-Methylmalate => 2-Methylmaleate. (R)-2-Methylmalate <=> 2-Methylmaleate + H2O (R03896, EC 4.2.1.35). Catalysed by 3-isopropylmalate/(R)-2-methylmalate dehydratase large subunit: EJO50_08390, leuC; 3-isopropylmalate/(R)-2-methylmalate dehydratase small subunit: EJO50_08395, leuD.
Step 3: 2-Methylmaleate => D-erythro-3-Methylmalate. 2-Methylmaleate + H2O <=> D-erythro-3-Methylmalate (R03898, EC 4.2.1.35). Catalysed by 3-isopropylmalate/(R)-2-methylmalate dehydratase large subunit: EJO50_08390, leuC; 3-isopropylmalate/(R)-2-methylmalate dehydratase small subunit: EJO50_08395, leuD.
Step 4: D-erythro-3-Methylmalate => 2-Oxobutanoate. 2-Oxobutanoate + CO2 + NADH + H+ <=> D-erythro-3-Methylmalate + NAD+ (R00994, EC 1.1.1.85). Catalysed by 3-isopropylmalate dehydrogenase: leuB.

[Further reactions]
- L-Aspartate => 4-Phospho-L-aspartate. ATP + L-Aspartate <=> ADP + 4-Phospho-L-aspartate (R00480, EC 2.7.2.4). Catalysed by aspartate kinase: EJO50_01000.
- 4-Phospho-L-aspartate => L-Aspartate 4-semialdehyde. L-Aspartate 4-semialdehyde + Orthophosphate + NADP+ <=> 4-Phospho-L-aspartate + NADPH + H+ (R02291, EC 1.2.1.11). Catalysed by aspartate-semialdehyde dehydrogenase: EJO50_05345, asd (EJO50_12230).
- 2-Oxoglutarate <=> L-Glutamate. L-Alanine + 2-Oxoglutarate <=> Pyruvate + L-Glutamate (R00258, EC 2.6.1.2). Catalysed by alanine-synthesizing transaminase: EJO50_00595.
- 2-Oxoglutarate => Succinyl-CoA. 2-Oxoglutarate + CoA + NAD+ <=> Succinyl-CoA + CO2 + NADH + H+ (R08549, EC 1.2.1.105). Catalysed by 2-oxoglutarate dehydrogenase E1 component: EJO50_03450; dihydrolipoyl dehydrogenase: lpdA (EJO50_03460), lpdA (EJO50_09585); 2-oxoglutarate dehydrogenase E2 component (dihydrolipoamide succinyltransferase): odhB (EJO50_03455).
- 2-Oxoadipate => Glutaryl-CoA. 2-Oxoadipate + CoA + NAD+ <=> Glutaryl-CoA + CO2 + NADH + H+ (R01933, EC 1.2.1.-). Catalysed by dihydrolipoyl dehydrogenase: lpdA; 2-oxoglutarate dehydrogenase E2 component (dihydrolipoamide succinyltransferase): odhB.
- 2-Oxoadipate <=> L-2-Aminoadipate. L-2-Aminoadipate + 2-Oxoglutarate <=> 2-Oxoadipate + L-Glutamate (R01939, EC 2.6.1.39). Catalysed by 2-aminoadipate transaminase: EJO50_07460.
- Pyruvate => Acetyl-CoA. Pyruvate + CoA + NAD+ <=> Acetyl-CoA + CO2 + NADH + H+ (R00209, EC 1.2.1.104). Catalysed by pyruvate dehydrogenase E1 component: aceE (EJO50_09575); dihydrolipoyl dehydrogenase: lpdA; pyruvate dehydrogenase E2 component (dihydrolipoyllysine-residue acetyltransferase): aceF (EJO50_09580).
- 3-Methyl-2-oxobutanoic acid => 2-Methylpropanoyl-CoA. 3-Methyl-2-oxobutanoic acid + CoA + NAD+ <=> 2-Methylpropanoyl-CoA + CO2 + NADH + H+ (R01210, EC 1.2.1.25). Catalysed by dihydrolipoyl dehydrogenase: lpdA.
- 2-Oxobutanoate <=> (S)-2-Aminobutanoate. (S)-2-Aminobutanoate + 2-Oxoglutarate <=> 2-Oxobutanoate + L-Glutamate (R10991, EC 2.6.1.42). Catalysed by branched-chain amino acid aminotransferase: EJO50_09285.
- (S)-3-Methyl-2-oxopentanoic acid => (S)-2-Methylbutanoyl-CoA. (S)-3-Methyl-2-oxopentanoic acid + CoA + NAD+ <=> (S)-2-Methylbutanoyl-CoA + CO2 + NADH + H+ (R03171, EC 1.2.1.25). Catalysed by dihydrolipoyl dehydrogenase: lpdA.
- alpha-Isopropylmalate => (2R,3S)-3-Isopropylmalate. (2R,3S)-3-Isopropylmalate <=> alpha-Isopropylmalate (R10170, EC 4.2.1.33). Catalysed by 3-isopropylmalate/(R)-2-methylmalate dehydratase large subunit: EJO50_08390, leuC; 3-isopropylmalate/(R)-2-methylmalate dehydratase small subunit: EJO50_08395, leuD.
- (2R,3S)-3-Isopropylmalate => 4-Methyl-2-oxopentanoate. (2R,3S)-3-Isopropylmalate + NAD+ <=> 4-Methyl-2-oxopentanoate + CO2 + NADH + H+ (R10052, EC 1.1.1.85). Catalysed by 3-isopropylmalate dehydrogenase: leuB.
- 4-Methyl-2-oxopentanoate <=> L-Leucine. L-Leucine + 2-Oxoglutarate <=> 4-Methyl-2-oxopentanoate + L-Glutamate (R01090, EC 2.6.1.42). Catalysed by branched-chain amino acid aminotransferase: EJO50_09285.
- 4-Methyl-2-oxopentanoate => 3-Methylbutanoyl-CoA. 4-Methyl-2-oxopentanoate + CoA + NAD+ <=> 3-Methylbutanoyl-CoA + CO2 + NADH + H+ (R01651, EC 1.2.1.25). Catalysed by dihydrolipoyl dehydrogenase: lpdA.
- L-Alanine <=> Pyruvate. L-Alanine + Glyoxylate <=> Pyruvate + Glycine (R00369, EC 2.6.1.44, 2.6.1.-). Catalysed by alanine-glyoxylate transaminase / serine-glyoxylate transaminase / serine-pyruvate transaminase: EJO50_06015; 2-aminoadipate transaminase: EJO50_07460.
- 2-(2'-Methylthio)ethylmalic acid <=> 3-(2'-Methylthio)ethylmalic acid (R08620, EC 4.2.1.170). Catalysed by 3-isopropylmalate/(R)-2-methylmalate dehydratase large subunit: EJO50_08390, leuC.
- Links 2-Oxo-5-methylthiopentanoic acid and Homomethionine. 2-Oxo-5-methylthiopentanoic acid + L-Amino acid <=> Homomethionine + 2-Oxo acid (R08622, EC 2.6.1.-). Catalysed by branched-chain amino acid aminotransferase: EJO50_09285.
- 2-(3'-Methylthio)propylmalic acid <=> 3-(3'-Methylthio)propylmalic acid (R08624, EC 4.2.1.170). Catalysed by 3-isopropylmalate/(R)-2-methylmalate dehydratase large subunit: EJO50_08390, leuC.
- Links 2-Oxo-6-methylthiohexanoic acid and Dihomomethionine. 2-Oxo-6-methylthiohexanoic acid + L-Amino acid <=> Dihomomethionine + 2-Oxo acid (R08626, EC 2.6.1.-). Catalysed by branched-chain amino acid aminotransferase: EJO50_09285.
- 2-(4'-Methylthio)butylmalic acid <=> 3-(4'-Methylthio)butylmalic acid (R08628, EC 4.2.1.170). Catalysed by 3-isopropylmalate/(R)-2-methylmalate dehydratase large subunit: EJO50_08390, leuC.
- 2-(5'-Methylthio)pentylmalic acid <=> 3-(5'-Methylthio)pentylmalic acid (R08634, EC 4.2.1.170). Catalysed by 3-isopropylmalate/(R)-2-methylmalate dehydratase large subunit: EJO50_08390, leuC.
- 2-(6'-Methylthio)hexylmalic acid <=> 3-(6'-Methylthio)hexylmalic acid (R08641, EC 4.2.1.170). Catalysed by 3-isopropylmalate/(R)-2-methylmalate dehydratase large subunit: EJO50_08390, leuC.
- 2-(7'-Methylthio)heptylmalic acid <=> 3-(7'-Methylthio)heptylmalic acid (R08645, EC 4.2.1.170). Catalysed by 3-isopropylmalate/(R)-2-methylmalate dehydratase large subunit: EJO50_08390, leuC.

[Modules complete in this genome]
- Valine/isoleucine biosynthesis, pyruvate => valine / 2-oxobutanoate => isoleucine (M00019)
- Citrate cycle, first carbon oxidation, oxaloacetate => 2-oxoglutarate (M00010)
- Citrate cycle, second carbon oxidation, 2-oxoglutarate => oxaloacetate (M00011)
- Leucine biosynthesis, 2-oxoisovalerate => 2-oxoisocaproate (M00432)
- Pyruvate oxidation, pyruvate => acetyl-CoA (M00307)
